Cardiolipin Biosynthesis CL(a-13:0/i-15:0/21:0/24:0) (SMP0396098, PW406515)

Organism: Homo sapiens
Category: Metabolite Pathway / Metabolic

Reactions among these elements:
1. Dihydroxyacetone phosphate + NADH => Glycerol 3-phosphate + NAD; catalyst: Glycerol-3-phosphate dehydrogenase [NAD(+)], cytoplasmic (GPD1)
2. Anteisotridecanoyl-CoA + Glycerol 3-phosphate => Coenzyme A + LysoPA(a-13:0/0:0); catalyst: Glycerol-3-phosphate acyltransferase (GPAM)
3. LysoPA(a-13:0/0:0) + Isopentadecanoyl-CoA => PA(a-13:0/i-15:0) + Coenzyme A; catalyst: 1-Acyl-sn-glycerol-3-phosphate acyltransferase epsilon (AGPAT5)
4. Cytidine triphosphate + PA(a-13:0/i-15:0) => Pyrophosphate + CDP-DG(a-13:0/i-15:0); catalyst: Phosphatidate cytidylyltransferase 2 (CDS2)
5. CDP-DG(a-13:0/i-15:0) + Glycerol 3-phosphate => PGP(a-13:0/i-15:0) + Cytidine monophosphate; catalyst: CDP-diacylglycerol--glycerol-3-phosphate 3-phosphatidyltransferase, mitochondrial (PGS1)

Proteins:
Glycerol-3-phosphate dehydrogenase [NAD(+)], cytoplasmic (GPD1, P21695); 1-Acyl-sn-glycerol-3-phosphate acyltransferase epsilon (AGPAT5, Q9NUQ2); Phosphatidate cytidylyltransferase 2 (CDS2, O95674); CDP-diacylglycerol--glycerol-3-phosphate 3-phosphatidyltransferase, mitochondrial (PGS1, Q32NB8); Phosphatidylglycerophosphatase and protein-tyrosine phosphatase 1 (PTPMT1, Q8WUK0); Cardiolipin synthase (CRLS1, Q9UJA2); Glycerol-3-phosphate acyltransferase

Genes in the diagram:
GPAM

Metabolites:
Anteisotridecanoyl-CoA; CDP-DG(a-13:0/i-15:0); Coenzyme A; Cytidine monophosphate; Cytidine triphosphate; Dihydroxyacetone phosphate; Glycerol 3-phosphate; Hydrogen Ion; Isopentadecanoyl-CoA; LysoPA(a-13:0/0:0); NAD; NADH; PA(a-13:0/i-15:0); PG(16:0/16:0); PGP(a-13:0/i-15:0); Phosphate; Pyrophosphate; Water

Summary:
Cardiolipin (CL) is an important component of the inner mitochondrial membrane where it constitutes about 20% of the total lipid composition. It is essential for the optimal function of numerous enzymes that are involved in mitochondrial energy metabolism (Wikipedia). Cardiolipin biosynthesis occurs mainly in the mitochondria, but there also exists an alternative synthesis route for CDP-diacylglycerol that takes place in the endoplasmic reticulum. This second route may supplement this pathway. All membrane-localized enzymes are coloured dark green in the image. First, dihydroxyacetone phosphate (or glycerone phosphate) from glycolysis is used by the cytosolic enzyme glycerol-3-phosphate dehydrogenase [NAD(+)] to synthesize sn-glycerol 3-phosphate. Second, the mitochondrial outer membrane enzyme glycerol-3-phosphate acyltransferase esterifies an acyl-group to the sn-1 position of sn-glycerol 3-phosphate to form 1-acyl-sn-glycerol 3-phosphate (lysophosphatidic acid or LPA). Third, the enzyme 1-acyl-sn-glycerol-3-phosphate acyltransferase converts LPA into phosphatidic acid (PA or 1,2-diacyl-sn-glycerol 3-phosphate) by esterifying an acyl-group to the sn-2 position of the glycerol backbone. PA is then transferred to the inner mitochondrial membrane to continue cardiolipin synthesis. Fourth, magnesium-dependent phosphatidate cytidylyltransferase catalyzes the conversion of PA into CDP-diacylglycerol. Fifth, CDP-diacylglycerol--glycerol-3-phosphate 3-phosphatidyltransferase synthesizes phosphatidylglycerophosphate (PGP). Sixth, phosphatidylglycerophosphatase and protein-tyrosine phosphatase dephosphorylates PGP to form phosphatidylglycerol (PG). Last, cardiolipin synthase catalyzes the synthesis of cardiolipin by transferring a phosphatidyl group from a second CDP-diacylglycerol to PG. It requires a divalent metal cation cofactor.

References:
PMID 16678169, PMID 21173190, PMID 22409430, PMID 18238778, PMID 16460752, PMID 24549054, PMID 7772607, PMID 14702039, PMID 17974005